iAF1260 (opencobra/m_model_collection): Nucleotide Salvage Pathway
Organism: Escherichia coli str. K-12 substr. MG1655
130 reactions and 66 genes.
The model file names no subsystems; reactions are grouped by the subsystem or pathway that their identifiers have in BiGG, VMH, KEGG or MetaCyc, so a group may be only a fragment of its pathway.

1. 2',3'-cyclic-nucleotide phosphodiesterase (UMP) (periplasm) (23PDE2pp), EC 3.1.4.16
   2',3'-Cyclic UMP + H2O → H+ + 3'-UMP  (periplasm)
   Genes: cpdB

2. 3'-nucleotidase (UMP) (periplasm) (3NTD2pp), EC 3.1.3.6
   3'-UMP + H2O → Uridine + Phosphate  (periplasm)
   Genes: cpdB

3. 2',3'-cyclic-nucleotide phosphodiesterase (CMP) (periplasm) (23PDE4pp), EC 3.1.4.16
   H2O + 2',3'-Cyclic CMP → H+ + 3'-cmp  (periplasm)
   Genes: cpdB

4. 3'-nucleotidase (CMP) (periplasm) (3NTD4pp), EC 3.1.3.6
   H2O + 3'-cmp → Phosphate + Cytidine  (periplasm)
   Genes: cpdB

5. 2',3'-cyclic-nucleotide phosphodiesterase (AMP) (periplasm) (23PDE7pp), EC 3.1.4.16
   H2O + 2',3'-Cyclic AMP → H+ + 3'-AMP  (periplasm)
   Genes: cpdB

6. 3'-nucleotidase (AMP) (periplasm) (3NTD7pp), EC 3.1.3.6
   H2O + 3'-AMP → Phosphate + Adenosine  (periplasm)
   Genes: cpdB

7. 2',3'-cyclic-nucleotide phosphodiesterase (GMP) (periplasm) (23PDE9pp), EC 3.1.4.16
   H2O + 2',3'-Cyclic GMP → 3'-GMP + H+  (periplasm)
   Genes: cpdB

8. 3'-nucleotidase (GMP) (periplasm) (3NTD9pp), EC 3.1.3.6
   3'-GMP + H2O → Phosphate + Guanosine  (periplasm)
   Genes: cpdB

9. adenylate kinase (ADK1), EC 2.7.4.3
   ATP + AMP ⇌ 2 ADP  (cytosol)
   Genes: adk

10. adentylate kinase (GTP) (ADK3), EC 2.7.4.10, 2.7.4.4
   GTP + AMP ⇌ ADP + GDP  (cytosol)
   Genes: adk

11. adenylate cyclase (ADNCYC), EC 4.6.1.1
   ATP → Diphosphate + cAMP  (cytosol)
   Genes: cyaA

12. 3',5'-cyclic-nucleotide phosphodiesterase (PDE1), EC 3.1.4.17, 3.1.4.53
   H2O + cAMP → H+ + AMP  (cytosol)
   Genes: dosP

13. ADPribose diphosphatase (ADPRDP), EC 3.6.1.13
   H2O + ADPribose → alpha-D-Ribose 5-phosphate + 2 H+ + AMP  (cytosol)
   Genes: nudE

14. AMP nucleosidase (AMPN), EC 3.2.2.4
   H2O + AMP → alpha-D-Ribose 5-phosphate + Adenine  (cytosol)
   Genes: amn

15. adenine deaminase (ADD), EC 3.5.4.2
   H2O + Adenine + H+ → Hypoxanthine + Ammonium  (cytosol)
   Genes: adeD

16. hypoxanthine dehydrogenase (HXAND), EC 1.17.1.4
   H2O + Hypoxanthine + Nicotinamide adenine dinucleotide → H+ + Xanthine + Nicotinamide adenine dinucleotide - reduced  (cytosol)
   Genes: xdhC and xdhB and xdhA

17. purine-nucleoside phosphorylase (Xanthosine) (PUNP7), EC 2.4.2.-, 2.4.2.1
   Phosphate + Xanthosine ⇌ alpha-D-Ribose 1-phosphate + Xanthine  (cytosol)
   Genes: xapA

18. purine-nucleoside phosphorylase (Adenosine) (PUNP1), EC 2.4.2.1
   Phosphate + Adenosine ⇌ Adenine + alpha-D-Ribose 1-phosphate  (cytosol)
   Genes: deoD

19. adenine phosphoribosyltransferase (ADPT), EC 2.4.2.7, 2.4.2.8
   5-Phospho-alpha-D-ribose 1-diphosphate + Adenine → Diphosphate + AMP  (cytosol)
   Genes: apt

20. purine-nucleoside phosphorylase (Deoxyadenosine) (PUNP2), EC 2.4.2.1
   Phosphate + Deoxyadenosine ⇌ Adenine + 2-Deoxy-D-ribose 1-phosphate  (cytosol)
   Genes: deoD

21. deoxyuridine phosphorylase (DURIPP), EC 2.4.2.1, 2.4.2.2, 2.4.2.3
   Deoxyuridine + Phosphate ⇌ Uracil + 2-Deoxy-D-ribose 1-phosphate  (cytosol)
   Genes: deoA or deoD

22. purine-nucleoside phosphorylase (Deoxyguanosine) (PUNP4), EC 2.4.2.1, 2.4.2.4
   Phosphate + Deoxyguanosine ⇌ Guanine + 2-Deoxy-D-ribose 1-phosphate  (cytosol)
   Genes: xapA or deoD

23. purine-nucleoside phosphorylase (Deoxyinosine) (PUNP6), EC 2.4.2.1, 2.4.2.4
   Deoxyinosine + Phosphate ⇌ Hypoxanthine + 2-Deoxy-D-ribose 1-phosphate  (cytosol)
   Genes: deoD or xapA

24. thymidine phosphorylase (TMDPP), EC 2.4.2.2, 2.4.2.4
   Phosphate + Thymidine ⇌ Thymine + 2-Deoxy-D-ribose 1-phosphate  (cytosol)
   Genes: deoA

25. hypoxanthine phosphoribosyltransferase (Hypoxanthine) (HXPRT), EC 2.4.2.8
   5-Phospho-alpha-D-ribose 1-diphosphate + Hypoxanthine → Diphosphate + IMP  (cytosol)
   Genes: gpt or hpt

26. 5'-nucleotidase (IMP) (NTD11), EC 3.1.3.5, 3.1.3.99
   H2O + IMP → Phosphate + Inosine  (cytosol)
   Genes: umpG

27. Inosine hydrolase (INSH), EC 3.2.2.1, 3.2.2.2, 3.2.2.8
   H2O + Inosine → Hypoxanthine + D-Ribose  (cytosol)
   Genes: rihC

28. purine-nucleoside phosphorylase (Inosine) (PUNP5), EC 2.4.2.1, 2.4.2.15
   Phosphate + Inosine ⇌ Hypoxanthine + alpha-D-Ribose 1-phosphate  (cytosol)
   Genes: xapA or deoD

29. purine-nucleoside phosphorylase (Guanosine) (PUNP3), EC 2.4.2.1, 2.4.2.15
   Phosphate + Guanosine ⇌ Guanine + alpha-D-Ribose 1-phosphate  (cytosol)
   Genes: xapA or deoD

30. guanine deaminase (GUAD), EC 3.5.4.3
   Guanine + H2O + H+ → Xanthine + Ammonium  (cytosol)
   Genes: guaD

31. xanthine dehydrogenase (XAND), EC 1.17.1.4
   H2O + Nicotinamide adenine dinucleotide + Xanthine → H+ + Urate + Nicotinamide adenine dinucleotide - reduced  (cytosol)
   Genes: xdhC and xdhB and xdhA

32. xanthine phosphoribosyltransferase (XPPT), EC 2.4.2.22, 2.4.2.8
   5-Phospho-alpha-D-ribose 1-diphosphate + Xanthine → Diphosphate + Xanthosine 5'-phosphate  (cytosol)
   Genes: gpt

33. 5'-nucleotidase (XMP) (NTD10), EC 3.1.3.5
   H2O + Xanthosine 5'-phosphate → Phosphate + Xanthosine  (cytosol)
   Genes: umpG

34. Xanthosine hydrolase (XTSNH), EC 3.2.2.1
   H2O + Xanthosine → D-Ribose + Xanthine  (cytosol)
   Genes: rihC

35. guanine phosphoribosyltransferase (GUAPRT), EC 2.4.2.22, 2.4.2.7, 2.4.2.8
   Guanine + 5-Phospho-alpha-D-ribose 1-diphosphate → Diphosphate + GMP  (cytosol)
   Genes: hpt or gpt

36. guanylate kinase (GMP:ATP) (GK1), EC 2.7.4.8
   GMP + ATP ⇌ ADP + GDP  (cytosol)
   Genes: gmk

37. 5'-nucleotidase (GMP) (NTD9), EC 3.1.3.5
   H2O + GMP → Phosphate + Guanosine  (cytosol)
   Genes: umpG

38. guanosine kinase (GSNK), EC 2.7.1.73
   ATP + Guanosine → GMP + H+ + ADP  (cytosol)
   Genes: gsk

39. pyrimidine-nucleoside phosphorylase (uracil) (PYNP2r), EC 2.4.2.2, 2.4.2.3
   Phosphate + Uridine ⇌ Uracil + alpha-D-Ribose 1-phosphate  (cytosol)
   Genes: udp

40. uracil phosphoribosyltransferase (UPPRT), EC 2.4.2.9
   5-Phospho-alpha-D-ribose 1-diphosphate + Uracil → Diphosphate + UMP  (cytosol)
   Genes: upp

41. 5'-nucleotidase (UMP) (NTD2), EC 3.1.3.5
   H2O + UMP → Phosphate + Uridine  (cytosol)
   Genes: yjjG or umpG

42. uridine kinase (GTP:Uridine) (URIK2), EC 2.7.1.48
   Uridine + GTP → H+ + UMP + GDP  (cytosol)
   Genes: udk

43. UMP kinase (UMPK), EC 2.7.4.14, 2.7.4.22, 2.7.4.4
   UMP + ATP ⇌ UDP + ADP  (cytosol)
   Genes: cmk or pyrH

44. insosine kinase (INSK), EC 2.7.1.73
   ATP + Inosine → H+ + ADP + IMP  (cytosol)
   Genes: gsk

45. Ap4A hydrolase (AP4AH), EC 3.6.1.41
   H2O + P1,P4-Bis(5'-adenosyl) tetraphosphate → 2 H+ + 2 ADP  (cytosol)
   Genes: apaH

46. Ap5A hydrolase (AP5AH), EC 3.6.1.61
   H2O + P1,P5-Bis(5'-adenosyl) pentaphosphate → ATP + 2 H+ + ADP  (cytosol)
   Genes: apaH

47. ATP amine hydrolysis (spontaneous) (ATPHs), EC 3.5.4.17, 3.5.4.18
   H2O + H+ + ATP → ITP + Ammonium  (cytosol)
   Genes: none (spontaneous)

48. adentylate kinase (ITP) (ADK4)
   ITP + AMP ⇌ IDP + ADP  (cytosol)
   Genes: adk

49. nucleoside-triphosphatase (ITP) (NTP10), EC 3.6.1, 3.6.1.5
   H2O + ITP → Phosphate + H+ + IDP  (cytosol)
   Genes: rsgA or yjjX

50. Nucleoside triphosphate pyrophosphorylase (itp) (NTPP9), EC 3.6.1.-, 3.6.1.8, 3.6.1.9
   H2O + ITP → Diphosphate + H+ + IMP  (cytosol)
   Genes: rdgB

51. CMP nucleosidase (CMPN), EC 3.2.2.10
   H2O + CMP → alpha-D-Ribose 5-phosphate + Cytosine  (cytosol)

52. Cytosine deaminase (CSND), EC 3.5.4.1
   H2O + Cytosine + H+ → Uracil + Ammonium  (cytosol)
   Genes: codA

53. cytidylate kinase (CMP) (CYTK1), EC 2.7.4.14, 2.7.4.25
   ATP + CMP ⇌ CDP + ADP  (cytosol)
   Genes: cmk

54. nucleoside-diphosphate kinase (ATP:CDP) (NDPK3), EC 2.7.4.6
   CDP + ATP ⇌ CTP + ADP  (cytosol)
   Genes: adk or ndk

55. nucleoside-triphosphatase (CTP) (NTP5), EC 3.6.1.15, 3.6.1.5
   H2O + CTP → Phosphate + CDP + H+  (cytosol)
   Genes: rsgA

56. ribonucleoside-diphosphate reductase (CDP) (RNDR3), EC 1.17.4.1
   CDP + Reduced thioredoxin → H2O + dCDP + Oxidized thioredoxin  (cytosol)
   Genes: (trxA and (nrdA and nrdB)) or (trxC and (nrdA and nrdB))

57. cytidylate kinase (dCMP) (CYTK2), EC 2.7.4.13, 2.7.4.14, 2.7.4.25
   ATP + dCMP ⇌ dCDP + ADP  (cytosol)
   Genes: cmk

58. nucleoside-diphosphate kinase (ATP:dCDP) (NDPK7), EC 2.7.4.6
   dCDP + ATP ⇌ dCTP + ADP  (cytosol)
   Genes: ndk or adk

59. dCTP deaminase (DCTPD), EC 3.5.4.13
   H2O + dCTP + H+ → dUTP + Ammonium  (cytosol)
   Genes: dcd

60. dUTP diphosphatase (DUTPDP), EC 3.6.1.-, 3.6.1.23, 3.6.1.9
   H2O + dUTP → Diphosphate + dUMP + H+  (cytosol)
   Genes: nudI or dut

61. 5'-nucleotidase (dUMP) (NTD1), EC 3.1.3.5, 3.1.3.89
   dUMP + H2O → Deoxyuridine + Phosphate  (cytosol)
   Genes: yjjG or umpG or yfbR

62. deoxyuridine kinase (ATP:Deoxyuridine) (DURIK1), EC 2.7.1.145, 2.7.1.21
   Deoxyuridine + ATP → dUMP + H+ + ADP  (cytosol)
   Genes: tdk

63. thymidylate synthase (TMDS), EC 2.1.1.45
   dUMP + 5,10-Methylenetetrahydrofolate → dTMP + 7,8-Dihydrofolate  (cytosol)
   Genes: thyA

64. dTMP kinase (DTMPK), EC 2.7.4.12, 2.7.4.13, 2.7.4.9
   ATP + dTMP ⇌ dTDP + ADP  (cytosol)
   Genes: tmk

65. nucleoside-diphosphate kinase (ATP:dTDP) (NDPK4), EC 2.7.4.6
   dTDP + ATP ⇌ dTTP + ADP  (cytosol)
   Genes: ndk or adk

66. Nucleoside triphosphate pyrophosphorylase (dttp) (NTPP7), EC 3.6.1.19, 3.6.1.9
   H2O + dTTP → Diphosphate + H+ + dTMP  (cytosol)
   Genes: nudI or mazG

67. 5'-nucleotidase (dTMP) (NTD5), EC 3.1.3.35, 3.1.3.5, 3.1.3.89
   H2O + dTMP → Phosphate + Thymidine  (cytosol)
   Genes: yjjG or umpG or yfbR

68. thymidine kinase (ATP:thymidine) (TMDK1), EC 2.7.1.145, 2.7.1.21
   Thymidine + ATP → H+ + ADP + dTMP  (cytosol)
   Genes: tdk

69. uridylate kinase (dUMP) (URIDK2r), EC 2.7.4.13, 2.7.4.4, 2.7.4.9
   dUMP + ATP ⇌ dUDP + ADP  (cytosol)
   Genes: pyrH

70. nucleoside-diphosphate kinase (ATP:dUDP) (NDPK6), EC 2.7.4.6
   dUDP + ATP ⇌ dUTP + ADP  (cytosol)
   Genes: ndk or adk

71. Nucleoside triphosphate pyrophosphorylase (dctp) (NTPP3), EC 3.6.1.12, 3.6.1.65, 3.6.1.9
   H2O + dCTP → Diphosphate + H+ + dCMP  (cytosol)
   Genes: nudI or mazG or nudG

72. 5'-nucleotidase (dCMP) (NTD3), EC 3.1.3.5, 3.1.3.89
   H2O + dCMP → Phosphate + Deoxycytidine  (cytosol)
   Genes: umpG or yfbR

73. deoxycytidine deaminase (DCYTD), EC 3.5.4.5
   H2O + H+ + Deoxycytidine → Deoxyuridine + Ammonium  (cytosol)
   Genes: cdd

74. ribonucleoside-diphosphate reductase (CDP) (glutaredoxin) (RNDR3b)
   glutaredoxin (reduced) + CDP → H2O + dCDP + glutaredoxin (oxidized)  (cytosol)
   Genes: (grxB and (nrdE and nrdF)) or ((nrdE and nrdF) and grxA) or (grxD and (nrdE and nrdF)) or (grxC and (nrdE and nrdF))

75. Nucleoside triphosphate pyrophosphorylase (ctp) (NTPP4), EC 3.6.1.65, 3.6.1.8, 3.6.1.9
   H2O + CTP → Diphosphate + H+ + CMP  (cytosol)
   Genes: nudG or mazG

76. ribonucleoside-triphosphate reductase (CTP) (flavodoxin) (RNTR3c)
   CTP + flavodoxin (reduced) - obsolete → H2O + dCTP + flavodoxin (oxidized) - obsolete  (cytosol)
   Genes: (fpr and fldA and nrdG and nrdD) or (fldA and nrdD) or (fldB and nrdD) or (fpr and nrdG and nrdD and fldB)

77. Gp4G hydrolase (GP4GH)
   H2O + P1,P4-Bis(5'-guanosyl) tetraphosphate → 2 H+ + 2 GDP  (cytosol)
   Genes: apaH

78. GTP amine hydrolysis (spontaneous) (GTPHs)
   H2O + H+ + GTP → XTP + Ammonium  (cytosol)
   Genes: none (spontaneous)

79. nucleoside-triphosphatase (XTP) (NTP12), EC 3.6.1
   H2O + XTP → Phosphate + H+ + XDP  (cytosol)
   Genes: yjjX

80. Nucleoside triphosphate pyrophosphorylase (xtp) (NTPP11), EC 3.6.1.-, 3.6.1.66
   H2O + XTP → Diphosphate + Xanthosine 5'-phosphate + H+  (cytosol)
   Genes: rdgB

81. nucleoside-diphosphate kinase (ATP:GDP) (NDPK1), EC 2.7.4.6
   ATP + GDP ⇌ ADP + GTP  (cytosol)
   Genes: ndk or adk

82. nucleoside-diphosphate kinase (ATP:UDP) (NDPK2), EC 2.7.4.6
   UDP + ATP ⇌ UTP + ADP  (cytosol)
   Genes: ndk or adk

83. Nucleoside triphosphate pyrophosphorylase (utp) (NTPP8), EC 3.6.1.8, 3.6.1.9
   H2O + UTP → Diphosphate + H+ + UMP  (cytosol)
   Genes: mazG

84. ribonucleoside-triphosphate reductase (UTP) (flavodoxin) (RNTR4c)
   UTP + flavodoxin (reduced) - obsolete → H2O + dUTP + flavodoxin (oxidized) - obsolete  (cytosol)
   Genes: (nrdD and fldB) or (fldA and nrdD) or (fpr and fldA and nrdG and nrdD) or (fpr and nrdG and nrdD and fldB)

85. nicotinate-nucleotide adenylyltransferase (NNATr), EC 2.7.7.1, 2.7.7.18
   Nicotinate D-ribonucleotide + H+ + ATP ⇌ Diphosphate + Deamino-NAD+  (cytosol)
   Genes: nadD

86. 5'-nucleotidase (XMP) (NTD10pp), EC 3.1.3.5
   Xanthosine 5'-phosphate + H2O → Phosphate + Xanthosine  (periplasm)
   Genes: aphA or ushA

87. 5'-nucleotidase (IMP) (NTD11pp), EC 3.1.3.5, 3.1.3.99
   H2O + IMP → Phosphate + Inosine  (periplasm)
   Genes: ushA or aphA

88. 5'-nucleotidase (dIMP) (periplasm) (NTD12pp)
   H2O + dIMP → Phosphate + Deoxyinosine  (periplasm)
   Genes: aphA or ushA

89. 5'-nucleotidase (dUMP) (NTD1pp), EC 3.1.3.5, 3.1.3.89
   H2O + dUMP → Phosphate + Deoxyuridine  (periplasm)
   Genes: aphA or ushA

90. 5'-nucleotidase (UMP) (NTD2pp), EC 3.1.3.5
   UMP + H2O → Uridine + Phosphate  (periplasm)
   Genes: ushA or aphA

91. 5'-nucleotidase (dCMP) (NTD3pp), EC 3.1.3.5, 3.1.3.89
   H2O + dCMP → Phosphate + Deoxycytidine  (periplasm)
   Genes: aphA or ushA

92. 5'-nucleotidase (CMP) (NTD4), EC 3.1.3.5, 3.1.3.91
   H2O + CMP → Phosphate + Cytidine  (cytosol)
   Genes: umpG

93. cytidine deaminase (CYTD), EC 3.5.4.5
   H2O + H+ + Cytidine → Uridine + Ammonium  (cytosol)
   Genes: cdd

94. cytidine kinase (GTP) (CYTDK2), EC 2.7.1.213, 2.7.1.48
   GTP + Cytidine → H+ + CMP + GDP  (cytosol)
   Genes: udk

95. 5'-nucleotidase (CMP) (NTD4pp), EC 3.1.3.5, 3.1.3.91
   H2O + CMP → Phosphate + Cytidine  (periplasm)
   Genes: ushA or aphA

96. 5'-nucleotidase (dTMP) (NTD5pp), EC 3.1.3.35, 3.1.3.5, 3.1.3.89
   H2O + dTMP → Phosphate + Thymidine  (periplasm)
   Genes: aphA or ushA

97. 5'-nucleotidase (dAMP) (NTD6pp), EC 3.1.3.5, 3.1.3.89
   H2O + dAMP → Phosphate + Deoxyadenosine  (periplasm)
   Genes: ushA or aphA

98. 5'-nucleotidase (AMP) (NTD7), EC 3.1.3.5
   H2O + AMP → Phosphate + Adenosine  (cytosol)
   Genes: umpG

99. Adenosine deaminase (ADA), EC 3.5.4.4
   H2O + H+ + Adenosine → Inosine + Ammonium  (cytosol)
   Genes: add

100. adenosine kinase (ADNK1), EC 2.7.1.20, 2.7.1.74
   ATP + Adenosine → H+ + ADP + AMP  (cytosol)
   Genes: adk

101. 5'-nucleotidase (AMP) (NTD7pp), EC 3.1.3.5
   H2O + AMP → Phosphate + Adenosine  (periplasm)
   Genes: aphA or ushA

102. 5'-nucleotidase (dGMP) (NTD8pp), EC 3.1.3.5, 3.1.3.89
   dGMP + H2O → Phosphate + Deoxyguanosine  (periplasm)
   Genes: aphA or ushA

103. 5'-nucleotidase (GMP) (NTD9pp), EC 3.1.3.5
   GMP + H2O → Phosphate + Guanosine  (periplasm)
   Genes: ushA or aphA

104. nucleoside-triphosphatase (GTP) (NTP3), EC 3.6.1.15, 3.6.1.5, 3.6.5.1
   H2O + GTP → Phosphate + H+ + GDP  (cytosol)
   Genes: rsgA

105. nucleoside-triphosphatase (GTP) (periplasm) (NTP3pp), EC 3.6.1.15, 3.6.1.5, 3.6.5.1
   H2O + GTP → H+ + Phosphate + GDP  (periplasm)
   Genes: appA

106. Nucleoside triphosphate pyrophosphorylase (gtp) (NTPP2), EC 3.6.1.-, 3.6.1.8, 3.6.1.9
   H2O + GTP → Diphosphate + GMP + H+  (cytosol)
   Genes: mutT or mazG

107. Nucleoside triphosphate pyrophosphorylase (atp) (NTPP6), EC 3.6.1.8, 3.6.1.9
   H2O + ATP → Diphosphate + H+ + AMP  (cytosol)
   Genes: mazG

108. Nucleoside triphosphate tripolyhydrolase (NTPTP2)
   H2O + GTP → Guanosine + Inorganic triphosphate  (cytosol)
   Genes: dgt

109. ribonucleoside-diphosphate reductase (ADP) (RNDR1), EC 1.17.4.1
   Reduced thioredoxin + ADP → H2O + Oxidized thioredoxin + dADP  (cytosol)
   Genes: (trxC and (nrdA and nrdB)) or (trxA and (nrdA and nrdB))

110. deoxyadenylate kinase (DADK), EC 2.7.4.11, 2.7.4.13, 2.7.4.3
   dAMP + ATP ⇌ ADP + dADP  (cytosol)
   Genes: adk

111. nucleoside-diphosphate kinase (ATP:dADP) (NDPK8), EC 2.7.4.6
   ATP + dADP ⇌ ADP + dATP  (cytosol)
   Genes: ndk or adk

112. dATP amine hydrolysis (spontaneous) (DATPHs)
   H2O + H+ + dATP → Ammonium + dITP  (cytosol)
   Genes: none (spontaneous)

113. nucleoside-triphosphatase (dITP) (NTP11)
   H2O + dITP → Phosphate + H+ + dIDP  (cytosol)
   Genes: yjjX

114. Nucleoside triphosphate pyrophosphorylase (ditp) (NTPP10), EC 3.6.1.-, 3.6.1.66
   H2O + dITP → Diphosphate + H+ + dIMP  (cytosol)
   Genes: rdgB

115. 5'-nucleotidase (dIMP) (NTD12)
   H2O + dIMP → Deoxyinosine + Phosphate  (cytosol)
   Genes: yfbR or umpG

116. Nucleoside triphosphate pyrophosphorylase (datp) (NTPP5), EC 3.6.1.19, 3.6.1.9
   H2O + dATP → Diphosphate + H+ + dAMP  (cytosol)
   Genes: nudB or mazG

117. 5'-nucleotidase (dAMP) (NTD6), EC 3.1.3.5, 3.1.3.89
   H2O + dAMP → Phosphate + Deoxyadenosine  (cytosol)
   Genes: yfbR or umpG

118. Deoxyadenosine deaminase (DADA), EC 3.5.4.4
   H2O + H+ + Deoxyadenosine → Deoxyinosine + Ammonium  (cytosol)
   Genes: add

119. ribonucleoside-diphosphate reductase (ADP) (glutaredoxin) (RNDR1b)
   glutaredoxin (reduced) + ADP → H2O + dADP + glutaredoxin (oxidized)  (cytosol)
   Genes: ((nrdE and nrdF) and grxA) or (grxB and (nrdE and nrdF)) or (grxD and (nrdE and nrdF)) or (grxC and (nrdE and nrdF))

120. ribonucleoside-diphosphate reductase (GDP) (RNDR2), EC 1.17.4.1
   Reduced thioredoxin + GDP → H2O + Oxidized thioredoxin + dGDP  (cytosol)
   Genes: (trxA and (nrdA and nrdB)) or (trxC and (nrdA and nrdB))

121. deoxyguanylate kinase (dGMP:ATP) (DGK1), EC 2.7.4.12, 2.7.4.13, 2.7.4.8
   dGMP + ATP ⇌ ADP + dGDP  (cytosol)
   Genes: gmk

122. nucleoside-diphosphate kinase (ATP:dGDP) (NDPK5), EC 2.7.4.6
   ATP + dGDP ⇌ ADP + dGTP  (cytosol)
   Genes: ndk or adk

123. Nucleoside triphosphate pyrophosphorylase (dgtp) (NTPP1), EC 3.6.1.-, 3.6.1.19, 3.6.1.9
   H2O + dGTP → Diphosphate + dGMP + H+  (cytosol)
   Genes: mutT or mazG

124. 5'-nucleotidase (dGMP) (NTD8), EC 3.1.3.5, 3.1.3.89
   H2O + dGMP → Phosphate + Deoxyguanosine  (cytosol)
   Genes: yfbR or umpG

125. Nucleoside triphosphate tripolyhydrolase (NTPTP1), EC 3.1.5.1
   H2O + dGTP → Deoxyguanosine + Inorganic triphosphate  (cytosol)
   Genes: dgt

126. ribonucleoside-diphosphate reductase (GDP) (glutaredoxin) (RNDR2b)
   glutaredoxin (reduced) + GDP → H2O + dGDP + glutaredoxin (oxidized)  (cytosol)
   Genes: (grxD and (nrdE and nrdF)) or ((nrdE and nrdF) and grxA) or (grxB and (nrdE and nrdF)) or (grxC and (nrdE and nrdF))

127. ribonucleoside-diphosphate reductase (UDP) (RNDR4), EC 1.17.4.1
   UDP + Reduced thioredoxin → H2O + dUDP + Oxidized thioredoxin  (cytosol)
   Genes: (trxA and (nrdA and nrdB)) or (trxC and (nrdA and nrdB))

128. ribonucleoside-diphosphate reductase (UDP) (glutaredoxin) (RNDR4b)
   UDP + glutaredoxin (reduced) → H2O + dUDP + glutaredoxin (oxidized)  (cytosol)
   Genes: (grxD and (nrdE and nrdF)) or ((nrdE and nrdF) and grxA) or (grxC and (nrdE and nrdF)) or (grxB and (nrdE and nrdF))

129. ribonucleoside-triphosphate reductase (ATP) (flavodoxin) (RNTR1c)
   flavodoxin (reduced) - obsolete + ATP → H2O + flavodoxin (oxidized) - obsolete + dATP  (cytosol)
   Genes: (nrdD and fldB) or (fldA and nrdD) or (fpr and nrdG and nrdD and fldB) or (fpr and fldA and nrdG and nrdD)

130. ribonucleoside-triphosphate reductase (GTP) (flavodoxin) (RNTR2c)
   flavodoxin (reduced) - obsolete + GTP → H2O + flavodoxin (oxidized) - obsolete + dGTP  (cytosol)
   Genes: (fpr and nrdG and nrdD and fldB) or (fpr and fldA and nrdG and nrdD) or (nrdD and fldB) or (fldA and nrdD)